One subsystem of 06_mko_excel_model (xinlia/BuildGEM), a genome-scale metabolic model of Methylomonas koyamae: 8 reactions.
The model file names no subsystems; reactions are grouped by the subsystem or pathway that their identifiers have in BiGG, VMH, KEGG or MetaCyc, so a group may be only a fragment of its pathway.

1. Glycerate kinase, EC 2.7.1.165, 2.7.1.31
   (R)-Glycerate + ATP → D-Glycerate 2-phosphate + ADP + H+  (cytosol)

2. Phosphoglycerate dehydrogenase, EC 1.1.1.95
   3-Phospho-D-glycerate + NAD+ → 3-Phosphohydroxypyruvate + H+ + NADH  (cytosol)

3. Phosphoserine transaminase, EC 2.6.1.52
   L-Glutamate + 3-Phosphohydroxypyruvate → 2-Oxoglutarate + O-Phospho-L-serine  (cytosol)

4. Phosphoserine phosphatase (L-serine), EC 3.1.3.3
   H2O + O-Phospho-L-serine → Phosphate + L-Serine  (cytosol)

5. L-serine deaminase, EC 4.3.1.15, 4.3.1.17, 4.3.1.19
   L-Serine → Ammonium + Pyruvate  (cytosol)

6. Glycine hydroxymethyltransferase, reversible, EC 2.1.2.1
   L-Serine + 5,6,7,8-Tetrahydrofolate ⇌ Glycine + H2O + 5,10-Methylenetetrahydrofolate  (cytosol)

7. Homoserine dehydrogenase  NADH   irreversible, EC 1.1.1.3
   L-Aspartate 4-semialdehyde + H+ + NADH → L-Homoserine + NAD+  (cytosol)

8. Alanine glyoxylate aminotransferase  irreversible, EC 2.6.1.44
   L-Alanine + Glyoxylate → Glycine + Pyruvate  (cytosol)

Subsystem: Glycine and Serine Metabolism